Cardiolipin Biosynthesis CL(20:2(11Z,14Z)/18:2(9Z,12Z)/18:1(9Z)/14:0) (SMP0324465)

Organism: Mus musculus
Category: Metabolite Pathway / Metabolic

Reactions among these elements
1. Dihydroxyacetone phosphate + NADH => Glycerol 3-phosphate + NAD; catalysed by Glycerol-3-phosphate dehydrogenase [NAD(+)], cytoplasmic (Gpd1)
2. Eicosadienoyl-CoA + Glycerol 3-phosphate => Coenzyme A + LysoPA(20:2(11Z,14Z)/0:0); catalysed by Glycerol-3-phosphate acyltransferase (Gpam)
3. LysoPA(20:2(11Z,14Z)/0:0) + Linoleoyl-CoA => PA(20:2(11Z,14Z)/18:2(9Z,12Z)) + Coenzyme A; catalysed by 1-Acyl-sn-glycerol-3-phosphate acyltransferase epsilon (Agpat5)
4. Cytidine triphosphate + PA(20:2(11Z,14Z)/18:2(9Z,12Z)) => Pyrophosphate + CDP-DG(20:2(11Z,14Z)/18:2(9Z,12Z)); catalysed by Phosphatidate cytidylyltransferase 2 (Cds2)
5. CDP-DG(20:2(11Z,14Z)/18:2(9Z,12Z)) + Glycerol 3-phosphate => PGP(20:2(11Z,14Z)/18:2(9Z,12Z)) + Cytidine monophosphate; catalysed by CDP-diacylglycerol--glycerol-3-phosphate 3-phosphatidyltransferase, mitochondrial (Pgs1)

Proteins
Glycerol-3-phosphate dehydrogenase [NAD(+)], cytoplasmic (Gpd1, P13707); Glycerol-3-phosphate dehydrogenase [NAD(+)], cytoplasmic (Gpd1, Q5DTS5); 1-Acyl-sn-glycerol-3-phosphate acyltransferase epsilon (Agpat5, Q9D1E8); 1-acyl-sn-glycerol-3-phosphate acyltransferase epsilon (Agpat5, Q8CGN6); Phosphatidate cytidylyltransferase 2 (Cds2, Q99L43); Phosphatidate cytidylyltransferase 2 (Cds2, Q6NSU1); CDP-diacylglycerol--glycerol-3-phosphate 3-phosphatidyltransferase, mitochondrial (Pgs1, Q8BHF7); CDP-diacylglycerol--glycerol-3-phosphate 3-phosphatidyltransferase, mitochondrial (Pgs1, Q8R4R7); Phosphatidylglycerophosphatase and protein-tyrosine phosphatase 1 (Ptpmt1, Q66GT5); Phosphatidylglycerophosphatase and protein-tyrosine phosphatase 1 (Ptpmt1, Q9D622); Glycerol-3-phosphate acyltransferase; Cardiolipin synthase

Genes in the diagram
Gpam, Crls1

Metabolites
CDP-DG(18:1(9Z)/14:0); CDP-DG(20:2(11Z,14Z)/18:2(9Z,12Z)); Coenzyme A; Cytidine monophosphate; Cytidine triphosphate; Dihydroxyacetone phosphate; Eicosadienoyl-CoA; Glycerol 3-phosphate; Hydrogen Ion; Linoleoyl-CoA; LysoPA(20:2(11Z,14Z)/0:0); NAD; NADH; PA(20:2(11Z,14Z)/18:2(9Z,12Z)); PG(16:0/16:0); PGP(20:2(11Z,14Z)/18:2(9Z,12Z)); Phosphate; Pyrophosphate; Water

Summary
Cardiolipin (CL) is an important component of the inner mitochondrial membrane where it constitutes about 20% of the total lipid composition. It is essential for the optimal function of numerous enzymes that are involved in mitochondrial energy metabolism (Wikipedia). Cardiolipin biosynthesis occurs mainly in the mitochondria, but there also exists an alternative synthesis route for CDP-diacylglycerol that takes place in the endoplasmic reticulum. This second route may supplement this pathway. All membrane-localized enzymes are coloured dark green in the image. First, dihydroxyacetone phosphate (or glycerone phosphate) from glycolysis is used by the cytosolic enzyme glycerol-3-phosphate dehydrogenase [NAD(+)] to synthesize sn-glycerol 3-phosphate. Second, the mitochondrial outer membrane enzyme glycerol-3-phosphate acyltransferase esterifies an acyl-group to the sn-1 position of sn-glycerol 3-phosphate to form 1-acyl-sn-glycerol 3-phosphate (lysophosphatidic acid or LPA). Third, the enzyme 1-acyl-sn-glycerol-3-phosphate acyltransferase converts LPA into phosphatidic acid (PA or 1,2-diacyl-sn-glycerol 3-phosphate) by esterifying an acyl-group to the sn-2 position of the glycerol backbone. PA is then transferred to the inner mitochondrial membrane to continue cardiolipin synthesis. Fourth, magnesium-dependent phosphatidate cytidylyltransferase catalyzes the conversion of PA into CDP-diacylglycerol. Fifth, CDP-diacylglycerol--glycerol-3-phosphate 3-phosphatidyltransferase synthesizes phosphatidylglycerophosphate (PGP). Sixth, phosphatidylglycerophosphatase and protein-tyrosine phosphatase dephosphorylates PGP to form phosphatidylglycerol (PG). Last, cardiolipin synthase catalyzes the synthesis of cardiolipin by transferring a phosphatidyl group from a second CDP-diacylglycerol to PG. It requires a divalent metal cation cofactor.

References
PMID 3027100, PMID 3755721, PMID 3015943, PMID 1721057, PMID 16682971, PMID 16141072